Cell wall biosynthesis in Acinetobacter baumannii MDR TJ
Subsystem of AGORA2 Acinetobacter baumannii MDR TJ, a genome-scale metabolic model of Acinetobacter baumannii MDR TJ, version 2.01. It holds 44 reactions and 20 genes.

reaction | equation | compartment | EC | gene rule | PMID
ETHAAL: Ethanolamine ammonia-lyase | Ethanolamine → Acetaldehyde + Ammonium | cytosol | 4.3.1.7 | ABTJ_RS07095 or ABTJ_RS07090 | -
G1PACT: glucosamine-1-phosphate N-acetyltransferase | Acetyl-CoA + D-Glucosamine 1-phosphate → N-Acetyl-D-glucosamine 1-phosphate + CoA + H+ | cytosol | 2.3.1.157 | 889738.3.331_5_4.peg | -
GLNSP1: glutamine synthetase (uaaAgld) | ATP + Ammonium + Undecaprenyl-diphospho-N-acetylmuramoyl-(N-acetylglucosamine)-L-alanyl-D-glutamyl-L-lysyl-D-alanyl-D-alanine → ADP + H+ + phosphate + Undecaprenyl-diphospho-N-acetylmuramoyl-(N-acetylglucosamine)-L-alanyl-D-glutaminyl-L-lysyl-D-alanyl-D-alanine | cytosol | 6.3.1.2 | ABTJ_RS05715 | -
HBCD: 3-hydroxybutyryl-CoA dehydrogenase | 3-hydroxyadipyl-CoA + NAD+ → 2 H+ + NADH + 3-Oxoadipyl-CoA | cytosol | 1.1.1.157 | - | -
HDG3PACT: Hexadecanoyl(palmitoyl)-glycerol-3-phosphate O-acyltransferase | Glycerol 3-phosphate + fa6coa,Iso-C16:0 CoA Isohexadecanoyl-CoA ⇌ 1-hexadecanoyl-sn-glycerol 3-phosphate + CoA | cytosol | - | ABTJ_RS01980 | -
PGAMT: phosphoglucosamine mutase | D-Glucosamine 1-phosphate ⇌ D-Glucosamine 6-phosphate | cytosol | 5.4.2.10 | 889738.3.411_3.peg | -
PGPGT: Polyglycerol-phosphate alpha-glucosyltransferase | Prenol-45n teichoic acid + 45 UDPglucose ⇌ 45 H+ + Prenol-45n teichoic acid-glucose substituted + 45 UDP | cytosol | - | ABTJ_RS02735 or ABTJ_RS03820 | -
SGAT: Stearoyl-glycerol-3-phosphate O-acyltransferase | Glycerol 3-phosphate + Stearoyl-CoA (n-C18:0CoA) → 1-octadecanoyl-sn-glycerol 3-phosphate + CoA | cytosol | - | ABTJ_RS01980 | -
TDG3PACT: Tetradecanoyl-CoA(myristoyl)-glycerol-3-phosphate O-acyltransferase | Glycerol 3-phosphate + Tetradecanoyl-CoA (n-C14:0CoA) ⇌ 1-tetradecanoyl-sn-glycerol 3-phosphate + CoA | cytosol | - | ABTJ_RS01980 | -
TDPDRE: DTDP-4-Dehydrorhamnose 3, 5-Epimerase | dTDP-4-dehydro-6-deoxy-alpha-D-glucose(2-) → dTDP-4-dehydro-6-deoxy-L-mannose(2-) | cytosol | 5.1.3.13 | - | -
TECA2S140: Myristoyl-lipoteichoic acid synthesis n=24 linked glucose substituted | Myristoyllipoteichoic acid (n=24), linked, unsubstituted + 24 UDPglucose ⇌ 24 H+ + Myristoyllipoteichoic acid (n=24), linked, glucose substituted + 24 UDP | cytosol | - | ABTJ_RS03820 or ABTJ_RS02735 | -
TECA2S160: Palmitoyl-lipoteichoic acid synthesis n=24 linked glucose substituted | Palmitoyllipoteichoic acid (n=24), linked, unsubstituted + 24 UDPglucose ⇌ 24 H+ + Palmitoyllipoteichoic acid (n=24), linked, glucose substituted + 24 UDP | cytosol | - | ABTJ_RS03820 or ABTJ_RS02735 | -
TECA2S180: Stearoyl-lipoteichoic acsd synthesis n=24 linked glucose substituted | Stearoyllipoteichoic acid (n=24), linked, unsubstituted + 24 UDPglucose ⇌ 24 H+ + Stearoyllipoteichoic acid (n=24), linked, glucose substituted + 24 UDP | cytosol | - | ABTJ_RS03820 or ABTJ_RS02735 | -
TECA2SAI15: Anteisopentadecanoyl-lipoteichoic acid synthesis n=24 linked glucose substituted | Anteisopentadecanoyllipoteichoic acid (n=24), linked, unsubstituted + 24 UDPglucose ⇌ Anteisopentadecanoyllipoteichoic acid (n=24), linked, glucose substituted + 24 H+ + 24 UDP | cytosol | - | ABTJ_RS03820 or ABTJ_RS02735 | -
TECA2SAI17: Anteisoheptadecanoyl-lipoteichoic acid synthesis n=24 linked glucose substituted | Anteisoheptadecanoyllipoteichoic acid (n=24), linked, unsubstituted + 24 UDPglucose ⇌ Anteisoheptadecanoyllipoteichoic acid (n=24), linked, glucose substituted + 24 H+ + 24 UDP | cytosol | - | ABTJ_RS02735 or ABTJ_RS03820 | -
TECA2SI14: Isotetradecanoyl-lipoteichoic acid synthesis n=24 linked glucose substituted | Isotetradecanoyllipoteichoic acid (n=24), linked, unsubstituted + 24 UDPglucose ⇌ 24 H+ + Isotetradecanoyllipoteichoic acid (n=24), linked, glucose substituted + 24 UDP | cytosol | - | ABTJ_RS02735 or ABTJ_RS03820 | -
TECA2SI15: Isopentadecanoyl-lipoteichoic acid synthesis n=24 linked glucose substituted | Isopentadecanoyllipoteichoic acid (n=24), linked, unsubstituted + 24 UDPglucose ⇌ 24 H+ + Isopentadecanoyllipoteichoic acid (n=24), linked, glucose substituted + 24 UDP | cytosol | - | ABTJ_RS02735 or ABTJ_RS03820 | -
TECA2SI16: Isohexadecanoyl-lipoteichoic acid synthesis n=24 linked glucose substituted | Isohexadecanoyllipoteichoic acid (n=24), linked, unsubstituted + 24 UDPglucose ⇌ 24 H+ + Isohexadecanoyllipoteichoic acid (n=24), linked, glucose substituted + 24 UDP | cytosol | - | ABTJ_RS03820 or ABTJ_RS02735 | -
TECA2SI17: Isoheptadecanoyl-lipoteichoic acid synthesis n=24 linked glucose substituted | Isoheptadecanoyllipoteichoic acid (n=24), linked, unsubstituted + 24 UDPglucose ⇌ 24 H+ + Isoheptadecanoyllipoteichoic acid (n=24), linked, glucose substituted + 24 UDP | cytosol | - | ABTJ_RS02735 or ABTJ_RS03820 | -
TECA5S140: myristoyl-lipoteichoic acid synthesis (n=24), linked, N-acetylglucosamine substituted | Myristoyllipoteichoic acid (n=24), linked, unsubstituted + 24 UDP-N-acetyl-alpha-D-glucosamine(2-) ⇌ 24 H+ + Myristoyllipoteichoic acid (n=24), linked, N-acetyl-D-glucosamine + 24 UDP | cytosol | 2.7.8.- | ABTJ_RS18520 | -
TECA5S160: palmitoyl-lipoteichoic acid synthesis (n=24), linked, N-acetylglucosamine substituted | Palmitoyllipoteichoic acid (n=24), linked, unsubstituted + 24 UDP-N-acetyl-alpha-D-glucosamine(2-) ⇌ 24 H+ + Palmitoyllipoteichoic acid (n=24), linked, N-acetyl-D-glucosamine + 24 UDP | cytosol | 2.7.8.- | ABTJ_RS18520 | -
TECA5S180: stearoyl-lipoteichoic acid synthesis (n=24), linked, N-acetylglucosamine substituted | Stearoyllipoteichoic acid (n=24), linked, unsubstituted + 24 UDP-N-acetyl-alpha-D-glucosamine(2-) ⇌ 24 H+ + Stearoyllipoteichoic acid (n=24), linked, N-acetyl-D-glucosamine + 24 UDP | cytosol | 2.7.8.- | ABTJ_RS18520 | -
TECA5SAI15: anteisopentadecanoyl-lipoteichoic acid synthesis (n=24), linked, N-acetylglucosamine substituted | Anteisopentadecanoyllipoteichoic acid (n=24), linked, unsubstituted + 24 UDP-N-acetyl-alpha-D-glucosamine(2-) ⇌ Anteisopentadecanoyllipoteichoic acid (n=24), linked, N-acetyl-D-glucosamine + 24 H+ + 24 UDP | cytosol | 2.7.8.- | ABTJ_RS18520 | -
TECA5SAI17: anteisoheptadecanoyl-lipoteichoic acid synthesis (n=24), linked, N-acetylglucosamine substituted | Anteisoheptadecanoyllipoteichoic acid (n=24), linked, unsubstituted + 24 UDP-N-acetyl-alpha-D-glucosamine(2-) ⇌ Anteisoheptadecanoyllipoteichoic acid (n=24), linked, N-acetyl-D-glucosamine + 24 H+ + 24 UDP | cytosol | 2.7.8.- | ABTJ_RS18520 | -
TECA5SI14: isotetradecanoyl-lipoteichoic acid synthesis (n=24), linked, N-acetylglucosamine substituted | Isotetradecanoyllipoteichoic acid (n=24), linked, unsubstituted + 24 UDP-N-acetyl-alpha-D-glucosamine(2-) ⇌ 24 H+ + Isotetradecanoyllipoteichoic acid (n=24), linked, N-acetyl-D-glucosamine + 24 UDP | cytosol | 2.7.8.- | ABTJ_RS18520 | -
TECA5SI15: isopentadecanoyl-lipoteichoic acid synthesis (n=24), linked, N-acetylglucosamine substituted | Isopentadecanoyllipoteichoic acid (n=24), linked, unsubstituted + 24 UDP-N-acetyl-alpha-D-glucosamine(2-) ⇌ 24 H+ + Isopentadecanoyllipoteichoic acid (n=24), linked, N-acetyl-D-glucosamine + 24 UDP | cytosol | 2.7.8.- | ABTJ_RS18520 | -
TECA5SI16: isohexadecanoyl-lipoteichoic acid synthesis (n=24), linked, N-acetylglucosamine substituted | Isohexadecanoyllipoteichoic acid (n=24), linked, unsubstituted + 24 UDP-N-acetyl-alpha-D-glucosamine(2-) ⇌ 24 H+ + Isohexadecanoyllipoteichoic acid (n=24), linked, N-acetyl-D-glucosamine + 24 UDP | cytosol | 2.7.8.- | ABTJ_RS18520 | -
TECA5SI17: isoheptadecanoyl-lipoteichoic acid synthesis (n=24), linked, N-acetylglucosamine substituted | Isoheptadecanoyllipoteichoic acid (n=24), linked, unsubstituted + 24 UDP-N-acetyl-alpha-D-glucosamine(2-) ⇌ 24 H+ + Isoheptadecanoyllipoteichoic acid (n=24), linked, N-acetyl-D-glucosamine + 24 UDP | cytosol | 2.7.8.- | ABTJ_RS18520 | -
UAPGR: UDP-N-acetylenolpyruvoylglucosamine reductase | H+ + NADPH + UDP-N-acetyl-3-O-(1-carboxyvinyl)-D-glucosamine → NADP+ + UDP-N-acetylmuramate | cytosol | 1.1.1.158 | ABTJ_RS07385 | -
UAMAS: UDP-N-acetylmuramoyl-L-alanine synthetase | L-alanine + ATP + UDP-N-acetylmuramate → ADP + H+ + phosphate + UDP-N-acetylmuramoyl-L-alanine | cytosol | 6.3.2.8 | ABTJ_RS00720 | -
UAMAGS: UDP-N-acetylmuramoyl-L-alanyl-D-glutamate synthetase | ATP + D-Glutamate + UDP-N-acetylmuramoyl-L-alanine → ADP + H+ + phosphate + UDP-N-acetylmuramoyl-L-alanyl-D-glutamate | cytosol | 6.3.2.9 | ABTJ_RS17440 | -
UAAGDS: UDP-N-acetylmuramoyl-L-alanyl-D-glutamyl-meso-2,6-diaminopimelate synthetase | meso-2,6-Diaminoheptanedioate + ATP + UDP-N-acetylmuramoyl-L-alanyl-D-glutamate → ADP + H+ + phosphate + UDP-N-acetylmuramoyl-L-alanyl-D-gamma-glutamyl-meso-2,6-diaminopimelate | cytosol | 6.3.2.13 | ABTJ_RS01435 | -
UGMDDS: UDP-N-acetylmuramoyl-L-alanyl-D-glutamyl-meso-2,6-diaminopimeloyl-D-alanyl-D-alanine synthetase | D-Alanyl-D-alanine + ATP + UDP-N-acetylmuramoyl-L-alanyl-D-gamma-glutamyl-meso-2,6-diaminopimelate → ADP + H+ + phosphate + UDP-N-acetylmuramoyl-L-alanyl-D-glutamyl-meso-2,6-diaminopimeloyl-D-alanyl-D-alanine | cytosol | 6.3.2.15 | - | -
PAPPT3: phospho-N-acetylmuramoyl-pentapeptide-transferase (meso-2,6-diaminopimelate) | Undecaprenyl phosphate + UDP-N-acetylmuramoyl-L-alanyl-D-glutamyl-meso-2,6-diaminopimeloyl-D-alanyl-D-alanine → Undecaprenyl-diphospho-N-acetylmuramoyl-L-alanyl-D-glutamyl-meso-2,6-diaminopimeloyl-D-alanyl-D-alanine + UMP | cytosol | 2.7.8.13 | ABTJ_RS01445 | -
UAGPT3: UDP-N-acetylglucosamine-N-acetylmuramyl-(pentapeptide)pyrophosphoryl-undecaprenol N-acetylglucosamine transferase | UDP-N-acetyl-alpha-D-glucosamine(2-) + Undecaprenyl-diphospho-N-acetylmuramoyl-L-alanyl-D-glutamyl-meso-2,6-diaminopimeloyl-D-alanyl-D-alanine → H+ + Undecaprenyl-diphospho-N-acetylmuramoyl-(N-acetylglucosamine)-L-ala-D-glu-meso-2,6-diaminopimeloyl-D-ala-D-ala + UDP | cytosol | 2.4.1.227 | ABTJ_RS00715 | -
GLNSP3: glutamine synthetase (uaagmda) | ATP + Ammonium + Undecaprenyl-diphospho-N-acetylmuramoyl-(N-acetylglucosamine)-L-ala-D-glu-meso-2,6-diaminopimeloyl-D-ala-D-ala → ADP + H+ + phosphate + Undecaprenyl-diphospho-N-acetylmuramoyl-(N-acetylglucosamine)-L-alanyl-D-glutaminyl-meso-2,6-diaminopimeloyl-D-alanyl-D-alanine | cytosol | 6.3.1.2 | ABTJ_RS05715 | -
PEPGLY: Peptidoglycan subunit synthesis | Peptidoglycan polymer (n-1 subunits) + H+ + Undecaprenyl-diphospho-N-acetylmuramoyl-(N-acetylglucosamine)-L-ala-D-glu-meso-2,6-diaminopimeloyl-D-ala-D-ala → Peptidoglycan polymer (n subunits) + CO2 + Undecaprenyl diphosphate | cytosol | - | ABTJ_RS01460 or ABTJ_RS06070 | -
UDCPDP: undecaprenyl-diphosphatase | H2O + Undecaprenyl diphosphate → H+ + phosphate + Undecaprenyl phosphate | cytosol | 3.6.1.27 | ABTJ_RS03425 | -
ACGAMT: UDP-N-acetylglucosamine:undecaprenylphosphate N-acetylglucosamine -1-phosphate transferase | UDP-N-acetyl-alpha-D-glucosamine(2-) + Undecaprenyl phosphate → UMP + Undecaprenyl diphospho N-acetyl-glucosamine | cytosol | 2.7.8.33 | ABTJ_RS18520 | -
PAPPT2: phospho-N-acetylmuramoyl-pentapeptide-transferase (gamma-glutamate) | UDP-N-acetylmuramoyl-L-alanyl-gamma-D-glutamyl-L-lysyl-D-alanyl-D-alanine + Undecaprenyl phosphate → Undecaprenyl-diphospho-N-acetylmuramoyl-L-alanyl-gamma-D-glutamyl-L-lysyl-D-alanyl-D-alanine + UMP | cytosol | 2.7.8.13 | ABTJ_RS01445 | -
UAGPT2: UDP-N-acetylglucosamine-N-acetylmuramyl-(pentapeptide)pyrophosphoryl-undecaprenol N-acetylglucosamine transferase | Undecaprenyl-diphospho-N-acetylmuramoyl-L-alanyl-gamma-D-glutamyl-L-lysyl-D-alanyl-D-alanine + UDP-N-acetyl-alpha-D-glucosamine(2-) → H+ + Undecaprenyl-diphospho-N-acetylmuramoyl-(N-acetylglucosamine)-L-alanyl-gamma-D-glutamyl-L-lysyl-D-alanyl-D-alanine + UDP | cytosol | 2.4.1.227 | ABTJ_RS00715 | -
GLNSP2: glutamine synthetase (uaaGgla) | ATP + Ammonium + Undecaprenyl-diphospho-N-acetylmuramoyl-(N-acetylglucosamine)-L-alanyl-gamma-D-glutamyl-L-lysyl-D-alanyl-D-alanine → ADP + H+ + phosphate + Undecaprenyl-diphospho-N-acetylmuramoyl-(N-acetylglucosamine)-L-alanyl-D-isoglutaminyl-L-lysyl-D-alanyl-D-alanine | cytosol | 6.3.1.2 | ABTJ_RS05715 | -
UDCPDPS: Undecaprenyl diphosphate synthase | Farnesyl diphosphate + 8 Isopentenyl diphosphate → 8 Diphosphate + Undecaprenyl diphosphate | cytosol | 2.5.1.31 | ABTJ_RS07940 | -
URFGTT | 2-Octaprenyl-6-methoxy-1,4-benzoquinone + S-Adenosyl-L-methionine → 2-Octaprenyl-3-methyl-6-methoxy-1,4-benzoquinone + S-Adenosyl-L-homocysteine + H+ | cytosol | 2.1.1.- | 889738.3.3603_13.peg | -